Folate Metabolism in an organism or community that the file does not name
Subsystem of SRR9220650.asm1 (Gibbons-Lab/2021_microbiome_course_data), a genome-scale metabolic model of an organism or community that the file does not name. It holds 17 reactions and 22 genes.
The model file names no subsystems; reactions are grouped by the subsystem or pathway that their identifiers have in BiGG, VMH, KEGG or MetaCyc, so a group may be only a fragment of its pathway.

1. Alkaline phosphatase  Dihydroneopterin, EC 3.1.3.1
   2-Amino-4-hydroxy-6-(erythro-1,2,3-trihydroxypropyl)dihydropteridine triphosphate + 3 H2O -> Dihydroneopterin + 2 H+ + 3 Phosphate  (cytosol)
   Genes: k141_105_119 or k141_18_163

2. Folate reductase, EC 1.5.1.3
   Folate + NADPH + H+ -> 7,8-Dihydrofolate + NADP+  (cytosol)
   Genes: k141_146_129

3. Glycolaldehyde dehydrogenase, EC 1.2.1.21
   Glycolaldehyde + H2O + NAD+ -> Glycolate + 2 H+ + NADH  (cytosol)
   Genes: k141_105_172 or k141_18_49 or k141_77_674 or k141_77_698 or k141_79_195

4. 2-amino-4-hydroxy-6-hydroxymethyldihydropteridine diphosphokinase
   2 Amino 4 hydroxy 6 hydroxymethyl 7 8 dihydropteridine + ATP -> 2 Amino 4 hydroxy 6 hydroxymethyl 7 8 dihydropteridine diphosphate + AMP + H+  (cytosol)
   Genes: k141_146_229 or k141_28_93

5. Dihydropteroate synthase, EC 2.5.1.15
   2 Amino 4 hydroxy 6 hydroxymethyl 7 8 dihydropteridine diphosphate + 4-Aminobenzoate -> Dihydropteroate + Diphosphate  (cytosol)
   Genes: k141_28_93

6. Aminomethyltransferase, EC 2.1.2.10
   5-Formyltetrahydrofolate + H+ -> H2O + 5,10-Methenyltetrahydrofolate  (cytosol)
   Genes: k141_113_58 or k141_113_64

7. Methenyltetrahydrofolate cyclohydrolase, EC 1.5.1.15, 3.5.4.9
   H2O + 5,10-Methenyltetrahydrofolate <-> 10-Formyltetrahydrofolate + H+  (cytosol)
   Genes: k141_48_28

8. Formyltetrahydrofolate deformylase, EC 3.5.1.10
   10-Formyltetrahydrofolate + H2O -> Formate + H+ + 5,6,7,8-Tetrahydrofolate  (cytosol)
   Genes: k141_77_471

9. Formate-tetrahydrofolate ligase, EC 6.3.4.3
   ATP + Formate + 5,6,7,8-Tetrahydrofolate -> 10-Formyltetrahydrofolate + ADP + Phosphate  (cytosol)
   Genes: k141_48_28

10. Glycine Cleavage System, EC 1.4.4.2, 1.8.1.4, 2.1.2.10
   Glycine + NAD+ + 5,6,7,8-Tetrahydrofolate -> CO2 + 5,10-Methylenetetrahydrofolate + NADH + Ammonium  (cytosol)
   Genes: k141_113_65 or (k141_113_64 and k141_113_65 and k141_113_66 and k141_146_202) or (k141_113_64 and k141_113_65 and k141_113_66 and k141_152_88)

11. Methylenetetrahydrofolate dehydrogenase (NADP), EC 1.5.1.5
   5,10-Methylenetetrahydrofolate + NADP+ <-> 5,10-Methenyltetrahydrofolate + NADPH  (cytosol)
   Genes: k141_48_28

12. Methenyltetrahydrofolate cyclohydrolase, EC 1.5.1.15, 3.5.4.9
   H2O + 5,10-Methenyltetrahydrofolate -> 10-Formyltetrahydrofolate + H+  (cytosol)
   Genes: k141_48_28

13. Tetrahydrofolate aminomethyltransferase, EC 2.1.2.10
   H2O + 5,10-Methenyltetrahydrofolate -> 5-Formyltetrahydrofolate + H+  (cytosol)
   Genes: k141_79_279

14. 5 formethyltetrahydrofolate cyclo ligase, EC 6.3.3.2
   5-Formyltetrahydrofolate + ATP -> ADP + 5,10-Methenyltetrahydrofolate + Phosphate  (cytosol)
   Genes: k141_113_58

15. Methylenetetrahydrofolate dehydrogenase  NAD, EC 1.5.1.15
   5,10-Methylenetetrahydrofolate + NAD+ -> 5,10-Methenyltetrahydrofolate + NADH  (cytosol)
   Genes: k141_152_129 or k141_48_28

16. 5,10-methylenetetrahydrofolate reductase (NADH), EC 1.5.1.20
   2 H+ + 5,10-Methylenetetrahydrofolate + NADH -> 5-Methyltetrahydrofolate + NAD+  (cytosol)
   Genes: k141_46_28

17. 5 10 methylenetetrahydrofolatereductase  NADPH, EC 1.5.1.20
   2 H+ + 5,10-Methylenetetrahydrofolate + NADPH -> 5-Methyltetrahydrofolate + NADP+  (cytosol)
   Genes: k141_152_139 or k141_46_28